A KEGG organism pathway
Organism: Francisella tularensis subsp. holarctica FSC200 (Prokaryotes > Bacteria > other Gammaproteobacteria > Francisella)
The steps and any description are KEGG's general ones. This genome's genes are matched to them by orthology.

Reaction sequence 1:
Step 1: D-Fructose 6-phosphate <=> D-Mannose 6-phosphate. D-Mannose 6-phosphate <=> D-Fructose 6-phosphate (R00772, EC 5.3.1.8). Catalysed by mannose-6-phosphate isomerase: manA (FTS_0374).
Step 2: D-Mannose 6-phosphate <=> D-Mannose 1-phosphate (R01818, EC 5.4.2.8). Catalysed by phosphomannomutase: manB (FTS_0608).
Step 3: D-Mannose 1-phosphate => GDP-mannose. GTP + D-Mannose 1-phosphate <=> Diphosphate + GDP-mannose (R00885, EC 2.7.7.13). Catalysed by mannose-1-phosphate guanylyltransferase: manC (FTS_0607).

Further reactions:
- D-Fructose => D-Fructose 6-phosphate. ATP + D-Fructose <=> ADP + D-Fructose 6-phosphate (R00760, EC 2.7.1.4). Catalysed by fructokinase: cscK (FTS_1459).
- D-Fructose 1,6-bisphosphate => D-Fructose 6-phosphate. D-Fructose 1,6-bisphosphate + H2O <=> D-Fructose 6-phosphate + Orthophosphate (R00762, EC 3.1.3.11). Catalysed by fructose-1,6-bisphosphatase II: glpX (FTS_1656).
- D-Fructose 1,6-bisphosphate <=> D-Glyceraldehyde 3-phosphate. D-Fructose 1,6-bisphosphate <=> Glycerone phosphate + D-Glyceraldehyde 3-phosphate (R01068, EC 4.1.2.13). Catalysed by fructose-bisphosphate aldolase, class II: fbaA (FTS_1120).
- D-Glyceraldehyde 3-phosphate <=> Glycerone phosphate (R01015, EC 5.3.1.1). Catalysed by triosephosphate isomerase (TIM): tpiA (FTS_1735).
- D-Fructose 1-phosphate <=> Glycerone phosphate + D-Glyceraldehyde (R02568, EC 4.1.2.13). Catalysed by fructose-bisphosphate aldolase, class II: fbaA.

The pathway described above: Fructose and mannose metabolism - Francisella tularensis subsp. holarctica FSC200
KEGG pathway fti00051
Class: Metabolism > Carbohydrate metabolism

Modules complete in this genome:
- GDP-Man biosynthesis, Fru-6P => GDP-Man (M01000)
